Fatty acid activation in an organism or community that the file does not name
Subsystem of 638_or_mb1_mdr_rdr_dp_mb2_lib_bz_fix (JorgeAEP/JorgeEspejel_MasterThesis), a genome-scale metabolic model of an organism or community that the file does not name. It holds 4 reactions and 2 genes.
The model file names no subsystems; reactions are grouped by the subsystem or pathway that their identifiers have in BiGG, VMH, KEGG or MetaCyc, so a group may be only a fragment of its pathway.

reaction | equation | compartment | EC | gene rule | PMID
FACOAL160: Fatty acid  CoA ligase  hexadecanoate | ATP + CoA + Hexadecanoate (n-C16:0) => AMP + Palmitoyl-CoA (n-C16:0CoA) + Diphosphate | cytosol | 6.2.1.3 | PIEJJB_02118 or PIEJJB_03807 | -
FACOAL161: Fatty acid  CoA ligase  hexadecenoate | ATP + CoA + Hexadecenoate (n-C16:1) => AMP + Hexadecenoyl-CoA (n-C16:1CoA) + Diphosphate | cytosol | - | PIEJJB_02118 or PIEJJB_03807 | -
FACOAL181: Fatty acid  CoA ligase  octadecenoate | ATP + CoA + Octadecenoate (n-C18:1) => AMP + Octadecenoyl-CoA (n-C18:1CoA) + Diphosphate | cytosol | - | PIEJJB_02118 or PIEJJB_03807 | -
FACOAL200: Fatty-acid--CoA ligase | Arachidic acid + ATP + CoA <=> AMP + Arachidyl coenzyme A + Diphosphate | cytosol | - | - | -